AGORA2 Enterococcus faecium LCT EF90: Pentose and glucuronate interconversions
Organism: Enterococcus faecium LCT EF90
24 reactions and 35 genes.

1. arabinose-5-phosphate isomerase, EC 5.3.1.13
   D-ribulose 5-phosphate(2-) ⇌ D-Arabinose 5-phosphate  (cytosol)
   Genes: W75_RS0104545

2. D-Arabinonate hydro-lyase
   D-Arabinonate ⇌ 2-Dehydro-3-deoxy-D-xylonate + H2O  (cytosol)
   Genes: E6A31_RS01415

3. L-arabinitol:NADP oxidoreductase, EC 1.1.1.21
   L-arabinitol + NADP+ ⇌ L-arabinose + H+ + NADPH  (cytosol)
   Genes: W75_RS0110380

4. L-arabinose isomerase, EC 5.3.1.4
   L-arabinose ⇌ L-Ribulose  (cytosol)
   Genes: (WP_002291462.1 or W75_RS0107440) or (W75_RS0107515 or WP_002291489.1 or W75_RS0112235)

5. altronate hydrolase, EC 4.2.1.7
   D-Altronate → 2-Dehydro-3-deoxy-D-gluconate + H2O  (cytosol)
   Genes: WP_002329934.1

6. 2-dehydro-3-deoxygluconokinase, EC 2.7.1.178, 2.7.1.45
   2-Dehydro-3-deoxy-D-gluconate + ATP → 2-Dehydro-3-deoxy-D-gluconate 6-phosphate + ADP + H+  (cytosol)
   Genes: W75_RS0104550 or W75_RS0110425

7. 2-deoxy-D-gluconate 3-dehydrogenase
   2-Dehydro-3-deoxy-D-gluconate + NAD+ ⇌ 2,5-Diketo-3-deoxy-D-gluconate + H+ + NADH  (cytosol)
   Genes: W75_RS0104540

8. 2-deoxy-D-gluconate 3-dehydrogenase
   2-Deoxy-D-gluconate + NAD+ ⇌ 3-Dehydro-2-deoxy-D-gluconate + H+ + NADH  (cytosol)
   Genes: W75_RS0104540

9. GDP-L-galactose phosphorylase
   phosphate + GDP-L-galactose ⇌ D-galactopyranose 1-phosphate + GDP + H+  (cytosol)
   Genes: WP_002290186.1

10. D-Gluconate:NAD+ 5-oxidoreductase
   D-gluconate + NAD+ ⇌ 5-Dehydro-D-gluconate + H+ + NADH  (cytosol)
   Genes: WP_002320630.1

11. D-Galactono-1,4-lactone hydroxyacylhydrolase
   gamma-D-Galactonolactone + H2O ⇌ D-Galactonate + H+  (cytosol)
   Genes: WP_002315906.1

12. ATP:D-galacturonate 1-phosphotransferase
   ATP + D-Galacturonate ⇌ ADP + D-Galacturonate 1-phosphate  (cytosol)
   Genes: udk

13. glucuronate isomerase (D-glucuronate), EC 5.3.1.12
   D-glucuronate ⇌ D-Fructuronate  (cytosol)
   Genes: WP_002329933.1 or W75_RS0106660

14. Mannonate oxidoreductase, EC 1.1.1.57
   D-Mannonate + NAD+ ⇌ D-Fructuronate + H+ + NADH  (cytosol)
   Genes: W75_RS0108935

15. glucuronate isomerase (D-galacturonate), EC 5.3.1.12
   D-Galacturonate ⇌ D-Tagaturonate  (cytosol)
   Genes: WP_002329933.1 or W75_RS0106660

16. tagaturonate reductase, EC 1.1.1.58
   D-Altronate + NAD+ ⇌ H+ + NADH + D-Tagaturonate  (cytosol)
   Genes: W75_RS0106670

17. D-mannonate hydrolyase, EC 4.2.1.8
   D-Mannonate → 2-Dehydro-3-deoxy-D-gluconate + H2O  (cytosol)
   Genes: W75_RS0108940 or WP_002306671.1

18. L-ribulose-5-phosphate 3-epimerase, EC 5.1.3.22, 5.-.-.-
   L-Ribulose 5-phosphate ⇌ L-Xylulose 5-phosphate  (cytosol)
   Genes: 1167697.3.1134_38.peg or 1167697.3.1308_38.peg

19. L-ribulose-phosphate 4-epimerase, EC 5.1.3.4
   L-Ribulose 5-phosphate ⇌ D-xylulose 5-phosphate(2-)  (cytosol)
   Genes: WP_002291461.1 or WP_002335570.1 or W75_RS0111585 or W75_RS0107435 or W75_RS0110640

20. Rhamnulokinase, EC 2.7.1.5
   ATP + L-xylulose ⇌ ADP + H+ + L-Xylulose 1-phosphate  (cytosol)
   Genes: WP_002336141.1 or W75_RS0104585

21. Rhamnulose-1-phosphate aldolase (xylulose-1-phosphate), EC 4.1.2.19
   L-Xylulose 1-phosphate → Dihydroxyacetone phosphate + glycolaldehyde  (cytosol)
   Genes: W75_RS0108130

22. UDP galactose:undecaprenyl-phosphate galactose phosphotransferase
   Undecaprenyl phosphate + UDP-D-galactose(2-) ⇌ alpha-D-Galactosyl-diphosphoundecaprenol + UMP  (cytosol)
   Genes: W75_RS0111220

23. UDP-glucose 4,6-hydro-lyase (UDP-4-dehydro-6-deoxy-D-glucose-forming)
   UDPglucose ⇌ H2O + UDP-4-dehydro-6-deoxy-D-glucose  (cytosol)
   Genes: W75_RS0108940 or WP_002306671.1

24. xylose isomerase, EC 5.3.1.5
   aldehydo-D-xylose ⇌ D-xylulose  (cytosol)
   Genes: W75_RS0100990 or WP_002290415.1

Genes: W75_RS0104545, E6A31_RS01415, W75_RS0110380, WP_002329934.1, WP_002291462.1, W75_RS0107440, W75_RS0107515, WP_002291489.1, W75_RS0112235, W75_RS0104550, W75_RS0110425, W75_RS0104540, WP_002290186.1, WP_002320630.1, WP_002315906.1, udk, WP_002329933.1, W75_RS0106660, W75_RS0108935, W75_RS0108940, WP_002306671.1, 1167697.3.1134_38.peg, 1167697.3.1308_38.peg, WP_002291461.1, WP_002335570.1, W75_RS0111585, W75_RS0107435, W75_RS0110640, WP_002336141.1, W75_RS0104585, W75_RS0108130, W75_RS0106670, W75_RS0111220, W75_RS0100990, WP_002290415.1